Metabolic pathways - Peteryoungia desertarenae (part 8 of 9)
KEGG pathway pdes01100
Organism: Peteryoungia desertarenae (Prokaryotes > Bacteria > Alphaproteobacteria > Peteryoungia)
Derived from the reference map by orthology, which does not show that the pathway is active here.
Only part of this genome's gene assignments is listed here.

## Further reactions
- D-Glucose 6-phosphate <=> D-Glucose. ATP + D-Glucose <=> ADP + D-Glucose 6-phosphate (R00299, EC 2.7.1.2). Catalysed by glucokinase: FE840_005545.
- D-Glucose 6-phosphate <=> D-Fructose 6-phosphate (R00771, EC 5.3.1.9). Catalysed by glucose-6-phosphate isomerase: pgi.
- D-Ornithine <=> 5-Amino-2-oxopentanoic acid. D-Ornithine + 2-Oxo acid <=> 5-Amino-2-oxopentanoic acid + D-Amino acid (R02459, EC 2.6.1.21). Catalysed by D-alanine transaminase: FE840_013190.
- Lactosylceramide sulfate <=> Gangliotriaosylceramide-II3 sulfate. Gangliotriaosylceramide-II3 sulfate + H2O <=> Lactosylceramide sulfate + N-Acetyl-D-galactosamine (R12963, EC 3.2.1.52). Catalysed by hexosaminidase: FE840_020575.
- Cys-Gly <=> Glycine + L-Cysteine. Cys-Gly + H2O <=> L-Cysteine + Glycine (R00899, EC 3.4.11.1, 3.4.11.2). Catalysed by leucyl aminopeptidase: FE840_005805, FE840_010920; aminopeptidase N: pepN (FE840_010275).
- Glutathione <=> R-S-Glutathione. RX + Glutathione <=> Halide + R-S-Glutathione (R03522, EC 2.5.1.18). Catalysed by glutathione S-transferase: FE840_001830, FE840_006120, FE840_009455, FE840_011000, FE840_011370, FE840_015965.
- R-S-Cysteinylglycine <=> S-Substituted L-cysteine. R-S-Cysteinylglycine + H2O <=> S-Substituted L-cysteine + Glycine (R04951, EC 3.4.11.1, 3.4.11.2). Catalysed by leucyl aminopeptidase: FE840_005805, FE840_010920; aminopeptidase N: pepN.
- Glutathione disulfide <=> Glutathione. 2 Glutathione + NADP+ <=> Glutathione disulfide + NADPH + H+ (R00115, EC 1.8.1.7). Catalysed by glutathione reductase (NADPH): gor (FE840_014920).
- Glutathione <=> 5-Oxoproline + Cys-Gly. Glutathione <=> Cys-Gly + 5-Oxoproline (R11861, EC 4.3.2.7). Catalysed by glutathione-specific gamma-glutamylcyclotransferase: FE840_002930.
- Glutathione disulfide <=> Glutathione. Hydrogen peroxide + 2 Glutathione <=> Glutathione disulfide + 2 H2O (R00274, EC 1.11.1.9). Catalysed by glutathione peroxidase: FE840_016255.
- Glutathione disulfide <=> Glutathione. 2 Glutathione + ROOH <=> Glutathione disulfide + H2O + ROH (R12578, EC 1.11.1.27). Catalysed by glutaredoxin/glutathione-dependent peroxiredoxin: FE840_009005.
- L-Fucose <=> L-Fucono-1,5-lactone. L-Fucose + NAD+ <=> L-Fucono-1,5-lactone + NADH + H+ (R08926, EC 1.1.1.122). Catalysed by D-threo-aldose 1-dehydrogenase: FE840_003790.
- Nitroalkane <=> Nitrite. Ethylnitronate + Oxygen + Reduced FMN <=> Acetaldehyde + Nitrite + FMN + H2O (R00025, EC 1.13.12.16). Catalysed by nitronate monooxygenase: FE840_006780.
- Peptide <=> L-Proline. Peptide + H2O <=> L-Proline + Peptide (R00135, EC 3.4.11.5). Catalysed by proline iminopeptidase: pip (FE840_010730).
- (R)-Malate <=> Pyruvate. (R)-Malate + NAD+ <=> Pyruvate + CO2 + NADH + H+ (R00215, EC 1.1.1.83). Catalysed by tartrate dehydrogenase/decarboxylase / D-malate dehydrogenase: FE840_020170.
- 4-Hydroxy-2-oxoglutarate <=> Glyoxylate. 4-Hydroxy-2-oxoglutarate <=> Pyruvate + Glyoxylate (R00470, EC 4.1.3.42). Catalysed by 2-dehydro-3-deoxyphosphogluconate aldolase / (4S)-4-hydroxy-2-oxoglutarate aldolase: FE840_000570.
- L-Asparagine <=> L-Aspartate. L-Asparagine + H2O <=> L-Aspartate + Ammonia (R00485, EC 3.5.1.1). Catalysed by L-asparaginase: FE840_004865.
- Formamide <=> Ammonia. Formamide + H2O <=> Formate + Ammonia (R00524, EC 3.5.1.49). Catalysed by formamidase: FE840_020000, FE840_020420.
- L-Asparagine <=> L-Aspartate. ATP + L-Aspartate + L-Glutamine + H2O <=> AMP + Diphosphate + L-Asparagine + L-Glutamate (R00578, EC 6.3.5.4). Catalysed by asparagine synthase (glutamine-hydrolysing): FE840_004850.
- ITP <=> IMP. ITP + H2O <=> IMP + Diphosphate (R00720, EC 3.6.1.66). Catalysed by XTP/dITP diphosphohydrolase: rdgB; nucleoside triphosphate diphosphatase: mazG.
- ITP <=> IDP. ATP + IDP <=> ADP + ITP (R00722, EC 2.7.4.6). Catalysed by nucleoside-diphosphate kinase: ndk.
- Ethanol <=> Acetaldehyde. Ethanol + NAD+ <=> Acetaldehyde + NADH + H+ (R00754, EC 1.1.1.1). Catalysed by alcohol dehydrogenase: FE840_014205; S-(hydroxymethyl)glutathione dehydrogenase / alcohol dehydrogenase: FE840_014045; alcohol dehydrogenase, propanol-preferring: adhP.
- Mannitol <=> D-Fructose. Mannitol + NAD+ <=> D-Fructose + NADH + H+ (R00868, EC 1.1.1.67). Catalysed by mannitol 2-dehydrogenase: FE840_017190.
- D-Sorbitol <=> D-Fructose. D-Sorbitol + NAD+ <=> D-Fructose + NADH + H+ (R00875, EC 1.1.1.-). Catalysed by galactitol 2-dehydrogenase / sorbitol dehydrogenase: FE840_017185.
- Dolichyl phosphate D-mannose <=> GDP-mannose + Dolichyl phosphate. GDP-mannose + Dolichyl phosphate <=> GDP + Dolichyl phosphate D-mannose (R01009, EC 2.4.1.83). Catalysed by dolichol-phosphate mannosyltransferase: FE840_019005.
- D-Ribose <=> D-Ribose 5-phosphate. ATP + D-Ribose <=> ADP + D-Ribose 5-phosphate (R01051, EC 2.7.1.15). Catalysed by ribokinase: FE840_006510.
- O-Acetyl-L-homoserine <=> L-Homocysteine. O-Acetyl-L-homoserine + Hydrogen sulfide <=> L-Homocysteine + Acetate (R01287, EC 2.5.1.49). Catalysed by O-acetylhomoserine (thiol)-lyase: FE840_011355.
- Acyl-[acyl-carrier protein] <=> trans-2,3-Dehydroacyl-[acyl-carrier protein]. Acyl-[acyl-carrier protein] + NADP+ <=> trans-2,3-Dehydroacyl-[acyl-carrier protein] + NADPH + H+ (R01404, EC 1.3.1.10). Catalysed by enoyl-[acyl-carrier protein] reductase I: fabI.
- 5-Methylcytosine <=> Thymine. 5-Methylcytosine + H2O <=> Thymine + Ammonia (R01411, EC 3.5.4.1). Catalysed by cytosine/creatinine deaminase: FE840_019140.
- 1,4-beta-D-Xylan <=> D-Xylose. D-Xylose + 1,4-beta-D-Xylan <=> 1,4-beta-D-Xylan + H2O (R01433, EC 3.2.1.37). Catalysed by xylan 1,4-beta-xylosidase: FE840_014075.
- D-Xylonate <=> 2-Dehydro-3-deoxy-D-xylonate. D-Xylonate <=> 2-Dehydro-3-deoxy-D-xylonate + H2O (R02429, EC 4.2.1.82). Catalysed by xylonate dehydratase: FE840_017775.
- D-Xylose <=> D-Xylulose (R01432, EC 5.3.1.5). Catalysed by xylose isomerase: xylA.
- Cob(I)alamin <=> Cobamide coenzyme. ATP + Cob(I)alamin <=> Triphosphate + Cobamide coenzyme (R01492, EC 2.5.1.17). Catalysed by cob(I)alamin adenosyltransferase: FE840_002810; cob(I)alamin adenosyltransferase: cobO.
- Deoxycytidine <=> dCMP. dCMP + H2O <=> Deoxycytidine + Orthophosphate (R01664, EC 3.1.3.5, 3.1.3.89). Catalysed by 5'/3'-nucleotidase: surE; 5'-nucleotidase: FE840_010655; 5'-nucleotidase / UDP-sugar diphosphatase: FE840_000210.
- Pyridoxal <=> Pyridoxamine. Pyridoxamine + H2O + Oxygen <=> Pyridoxal + Ammonia + Hydrogen peroxide (R01710, EC 1.4.3.5). Catalysed by pyridoxamine 5'-phosphate oxidase: pdxH.
- Pyridoxal <=> Pyridoxine. Pyridoxine + Oxygen <=> Pyridoxal + Hydrogen peroxide (R01711, EC 1.4.3.5). Catalysed by pyridoxamine 5'-phosphate oxidase: pdxH.
- (R)-S-Lactoylglutathione <=> (R)-Lactate. (R)-S-Lactoylglutathione + H2O <=> Glutathione + (R)-Lactate (R01736, EC 3.1.2.6). Catalysed by hydroxyacylglutathione hydrolase: gloB (FE840_002955), FE840_016090.
- 2-Keto-D-gluconic acid <=> D-Gluconic acid. D-Gluconic acid + FAD <=> 2-Keto-D-gluconic acid + FADH2 (R01741, EC 1.1.99.3). Catalysed by gluconate 2-dehydrogenase alpha chain: FE840_017535; gluconate 2-dehydrogenase gamma chain: FE840_017540.
- O-Acetyl-L-homoserine <=> L-Homoserine. Acetyl-CoA + L-Homoserine <=> CoA + O-Acetyl-L-homoserine (R01776, EC 2.3.1.31). Catalysed by homoserine O-succinyltransferase/O-acetyltransferase: FE840_004025.
- Quinate <=> 3-Dehydroquinate. Quinate + NAD+ <=> 3-Dehydroquinate + NADH + H+ (R01872, EC 1.1.1.24). Catalysed by quinate/shikimate dehydrogenase (NAD+): FE840_019145.
- O-Acetyl-L-homoserine <=> L-Homocysteine. O-Acetyl-L-homoserine + Thiosulfate + Thioredoxin + H+ <=> L-Homocysteine + Sulfite + Thioredoxin disulfide + Acetate (R02026). Catalysed by O-acetylhomoserine (thiol)-lyase: FE840_011355.
- Imidazole-4-acetaldehyde <=> Imidazole-4-acetate. Imidazole-4-acetaldehyde + NAD+ + H2O <=> Imidazole-4-acetate + NADH + H+ (R04065, EC 1.2.1.3). Catalysed by aldehyde dehydrogenase (NAD+): FE840_017115.
- Mannitol <=> D-Mannitol 1-phosphate. D-Mannitol 1-phosphate + H2O <=> Mannitol + Orthophosphate (R02167, EC 3.1.3.22). Catalysed by mannitol-1-/sugar-/sorbitol-6-phosphatase: FE840_006225.
- (S)-Lactaldehyde <=> (S)-Lactate. (S)-Lactaldehyde + NAD+ + H2O <=> (S)-Lactate + NADH + H+ (R01446, EC 1.2.1.22). Catalysed by lactaldehyde dehydrogenase / glycolaldehyde dehydrogenase: aldA.
- Nicotinamide-beta-riboside <=> Nicotinamide D-ribonucleotide. Nicotinamide D-ribonucleotide + H2O <=> Nicotinamide-beta-riboside + Orthophosphate (R02323, EC 3.1.3.5). Catalysed by 5'/3'-nucleotidase: surE; 5'-nucleotidase / UDP-sugar diphosphatase: FE840_000210.
- Nicotinamide D-ribonucleotide <=> NAD+. NAD+ + H2O <=> AMP + Nicotinamide D-ribonucleotide (R00103, EC 3.6.1.22, 3.6.1.9). Catalysed by NAD+ diphosphatase: nudC; nucleoside triphosphate diphosphatase: mazG.
- Nicotinamide D-ribonucleotide <=> NAD+. ATP + Nicotinamide D-ribonucleotide <=> Diphosphate + NAD+ (R00137, EC 2.7.7.18). Catalysed by nicotinate-nucleotide adenylyltransferase: FE840_003885.
- Nicotinamide D-ribonucleotide <=> Nicotinamide. Nicotinamide D-ribonucleotide + Diphosphate <=> Nicotinamide + 5-Phospho-alpha-D-ribose 1-diphosphate (R01271, EC 2.4.2.12). Catalysed by nicotinamide phosphoribosyltransferase: FE840_005180.
- Nicotinamide D-ribonucleotide <=> Nicotinate D-ribonucleotide. Nicotinamide D-ribonucleotide + H2O <=> Nicotinate D-ribonucleotide + Ammonia (R02322, EC 3.5.1.42). Catalysed by nicotinamide-nucleotide amidase: FE840_013150.
- L-Rhamnose <=> L-Rhamnulose (R02437, EC 5.3.1.14). Catalysed by L-rhamnose isomerase / sugar isomerase: rhaI (FE840_001025).
- Deoxycytidine <=> Deoxyuridine. Deoxycytidine + H2O <=> Deoxyuridine + Ammonia (R02485, EC 3.5.4.5). Catalysed by cytidine deaminase: FE840_005705.
- Deoxyuridine <=> dUMP. dUMP + H2O <=> Deoxyuridine + Orthophosphate (R02102, EC 3.1.3.5, 3.1.3.89). Catalysed by 5'/3'-nucleotidase: surE; 5'-nucleotidase: FE840_010655; 5'-nucleotidase / UDP-sugar diphosphatase: FE840_000210.
- Deoxyuridine <=> Uracil. Deoxyuridine + Orthophosphate <=> Uracil + 2-Deoxy-D-ribose 1-phosphate (R02484, EC 2.4.2.4). Catalysed by thymidine phosphorylase: deoA.
- (R)-Lactaldehyde <=> Methylglyoxal. (R)-Lactaldehyde + NAD+ <=> Methylglyoxal + NADH + H+ (R02527, EC 1.1.1.79). Catalysed by glyoxylate/hydroxypyruvate reductase: FE840_005590.
- (R)-S-Lactoylglutathione <=> Methylglyoxal. (R)-S-Lactoylglutathione <=> Glutathione + Methylglyoxal (R02530, EC 4.4.1.5). Catalysed by lactoylglutathione lyase: gloA (FE840_008785), FE840_012680, FE840_017150.
- beta-D-Fructose 6-phosphate <=> alpha-D-Glucose 6-phosphate. alpha-D-Glucose 6-phosphate <=> beta-D-Fructose 6-phosphate (R02740, EC 5.3.1.9). Catalysed by glucose-6-phosphate isomerase: pgi.
- 2-Deoxy-D-ribose 1-phosphate <=> 2-Deoxy-D-ribose 5-phosphate (R02749, EC 5.4.2.7). Catalysed by phosphopentomutase: FE840_005670.
- 2-Deoxy-D-ribose 5-phosphate <=> D-Glyceraldehyde 3-phosphate. 2-Deoxy-D-ribose 5-phosphate <=> D-Glyceraldehyde 3-phosphate + Acetaldehyde (R01066, EC 4.1.2.4). Catalysed by deoxyribose-phosphate aldolase: deoC (FE840_005695).
- 2-Deoxy-D-ribose 5-phosphate <=> Deoxyribose. 2-Deoxy-D-ribose 5-phosphate + ADP <=> Deoxyribose + ATP (R02750, EC 2.7.1.15). Catalysed by ribokinase: FE840_006510.
- 3-Oxoacyl-[acyl-carrier protein] <=> (3R)-3-Hydroxyacyl-[acyl-carrier protein]. (3R)-3-Hydroxyacyl-[acyl-carrier protein] + NADP+ <=> 3-Oxoacyl-[acyl-carrier protein] + NADPH + H+ (R02767, EC 1.1.1.100). Catalysed by 3-oxoacyl-[acyl-carrier protein] reductase: FE840_010325, FE840_010405, fabG, FE840_014550, FE840_019070.
- (3R)-3-Hydroxyacyl-[acyl-carrier protein] <=> trans-2,3-Dehydroacyl-[acyl-carrier protein]. (3R)-3-Hydroxyacyl-[acyl-carrier protein] <=> trans-2,3-Dehydroacyl-[acyl-carrier protein] + H2O (R10208, EC 4.2.1.59). Catalysed by 3-hydroxyacyl-[acyl-carrier protein] dehydratase / trans-2-decenoyl-[acyl-carrier protein] isomerase: fabA; 3-hydroxyacyl-[acyl-carrier-protein] dehydratase: fabZ, FE840_014220.
- UDP-N-acetylmuramoyl-L-alanine <=> UDP-N-acetylmuramoyl-L-alanyl-D-glutamate. ATP + UDP-N-acetylmuramoyl-L-alanine + D-Glutamate <=> ADP + Orthophosphate + UDP-N-acetylmuramoyl-L-alanyl-D-glutamate (R02783, EC 6.3.2.9). Catalysed by UDP-N-acetylmuramoylalanine--D-glutamate ligase: FE840_015570.
- UDP-N-acetylmuramoyl-L-alanyl-gamma-D-glutamyl-L-lysine <=> UDPMurNAc(oyl-L-Ala-D-gamma-Glu-L-Lys-D-Ala-D-Ala). ATP + UDP-N-acetylmuramoyl-L-alanyl-gamma-D-glutamyl-L-lysine + D-Alanyl-D-alanine <=> ADP + Orthophosphate + UDPMurNAc(oyl-L-Ala-D-gamma-Glu-L-Lys-D-Ala-D-Ala) (R04573, EC 6.3.2.10). Catalysed by UDP-N-acetylmuramoyl-tripeptide--D-alanyl-D-alanine ligase: FE840_015580.
- UDPMurNAc(oyl-L-Ala-D-gamma-Glu-L-Lys-D-Ala-D-Ala) <=> MurAc(oyl-L-Ala-D-gamma-Glu-L-Lys-D-Ala-D-Ala)-diphospho-undecaprenol. UDPMurNAc(oyl-L-Ala-D-gamma-Glu-L-Lys-D-Ala-D-Ala) + di-trans,poly-cis-Undecaprenyl phosphate <=> UMP + MurAc(oyl-L-Ala-D-gamma-Glu-L-Lys-D-Ala-D-Ala)-diphospho-undecaprenol (R05629, EC 2.7.8.13). Catalysed by phospho-N-acetylmuramoyl-pentapeptide-transferase: FE840_015575.
- MurAc(oyl-L-Ala-D-gamma-Glu-L-Lys-D-Ala-D-Ala)-diphospho-undecaprenol <=> Undecaprenyl-diphospho-N-acetylmuramoyl-(N-acetylglucosamine)-L-alanyl-gamma-D-glutamyl-L-lysyl-D-alanyl-D-alanine. MurAc(oyl-L-Ala-D-gamma-Glu-L-Lys-D-Ala-D-Ala)-diphospho-undecaprenol + UDP-N-acetyl-alpha-D-glucosamine <=> Undecaprenyl-diphospho-N-acetylmuramoyl-(N-acetylglucosamine)-L-alanyl-gamma-D-glutamyl-L-lysyl-D-alanyl-D-alanine + UDP (R05662, EC 2.4.1.227). Catalysed by UDP-N-acetylglucosamine--N-acetylmuramyl-(pentapeptide) pyrophosphoryl-undecaprenol N-acetylglucosamine transferase: murG.
- XTP <=> Xanthosine 5'-phosphate. XTP + H2O <=> Xanthosine 5'-phosphate + Diphosphate (R02720, EC 3.6.1.66). Catalysed by XTP/dITP diphosphohydrolase: rdgB.
- Pantetheine <=> Pantetheine 4'-phosphate. ATP + Pantetheine <=> ADP + Pantetheine 4'-phosphate (R02971, EC 2.7.1.33). Catalysed by type I pantothenate kinase: FE840_004645.
- 3-Mercaptolactate <=> Mercaptopyruvate. 3-Mercaptolactate + NAD+ <=> Mercaptopyruvate + NADH + H+ (R03104, EC 1.1.1.27). Catalysed by L-lactate dehydrogenase: FE840_003215.
- UDP-N-acetylmuramoyl-L-alanine <=> UDP-N-acetylmuramate. ATP + UDP-N-acetylmuramate + L-Alanine <=> ADP + Orthophosphate + UDP-N-acetylmuramoyl-L-alanine (R03193, EC 6.3.2.8). Catalysed by UDP-N-acetylmuramate--alanine ligase: FE840_015555.
- 4-Trimethylammoniobutanal <=> 4-Trimethylammoniobutanoate. 4-Trimethylammoniobutanal + NAD+ + H2O <=> 4-Trimethylammoniobutanoate + NADH + H+ (R03283, EC 1.2.1.3). Catalysed by aldehyde dehydrogenase (NAD+): FE840_017115.
- 2-Carboxy-2,5-dihydro-5-oxofuran-2-acetate <=> 3-Carboxy-cis,cis-muconate (R03307, EC 5.5.1.2). Catalysed by 3-carboxy-cis,cis-muconate cycloisomerase: FE840_002060.
- 3-Carboxy-cis,cis-muconate <=> 3,4-Dihydroxybenzoate. 3,4-Dihydroxybenzoate + Oxygen <=> 3-Carboxy-cis,cis-muconate (R01631, EC 1.13.11.3). Catalysed by protocatechuate 3,4-dioxygenase, alpha subunit: pcaG (FE840_002065); protocatechuate 3,4-dioxygenase, beta subunit: pcaH (FE840_002070).
- 2-Carboxy-2,5-dihydro-5-oxofuran-2-acetate <=> 2-Oxo-2,3-dihydrofuran-5-acetate. 2-Carboxy-2,5-dihydro-5-oxofuran-2-acetate <=> 2-Oxo-2,3-dihydrofuran-5-acetate + CO2 (R03470, EC 4.1.1.44). Catalysed by 4-carboxymuconolactone decarboxylase: pcaC (FE840_002075).
- 2',3'-Cyclic AMP <=> 3'-AMP. 2',3'-Cyclic AMP + H2O <=> 3'-AMP (R03537, EC 3.1.4.16). Catalysed by 2',3'-cyclic-nucleotide 2'-phosphodiesterase / 3'-nucleotidase: FE840_012340; 2',3'-cyclic-nucleotide 2'-phosphodiesterase: FE840_017385.
- 3'-AMP <=> Adenosine. 3'-AMP + H2O <=> Adenosine + Orthophosphate (R01562, EC 3.1.3.6). Catalysed by 2',3'-cyclic-nucleotide 2'-phosphodiesterase / 3'-nucleotidase: FE840_012340; 5'/3'-nucleotidase: surE.
- 2',3'-Cyclic UMP <=> 3'-UMP. 2',3'-Cyclic UMP + H2O <=> 3'-UMP (R03538, EC 3.1.4.16). Catalysed by 2',3'-cyclic-nucleotide 2'-phosphodiesterase / 3'-nucleotidase: FE840_012340; 2',3'-cyclic-nucleotide 2'-phosphodiesterase: FE840_017385.
- 3'-UMP <=> Uridine. 3'-UMP + H2O <=> Uridine + Orthophosphate (R01877, EC 3.1.3.6). Catalysed by 2',3'-cyclic-nucleotide 2'-phosphodiesterase / 3'-nucleotidase: FE840_012340; 5'/3'-nucleotidase: surE.
- Carbamate <=> Carbamoyl phosphate. ATP + Carbamate <=> ADP + Carbamoyl phosphate (R01395, EC 6.3.5.5). Catalysed by carbamoyl-phosphate synthase large subunit: carB; carbamoyl-phosphate synthase small subunit: carA.
- L-Selenocysteine <=> L-Alanine + Hydrogen selenide. L-Selenocysteine + Reduced acceptor <=> Hydrogen selenide + L-Alanine + Acceptor (R03599, EC 4.4.1.16). Catalysed by cysteine desulfurase / selenocysteine lyase: FE840_014420.
- Phylloquinone <=> Phylloquinol. Phylloquinone + NADH + H+ <=> Phylloquinol + NAD+ (R03816, EC 1.6.5.2). Catalysed by NAD(P)H dehydrogenase (quinone): FE840_006020, FE840_013760; NAD(P)H dehydrogenase (quinone): wrbA.
- Glutaminyl-tRNA <=> L-Glutamyl-tRNA(Gln). Glutaminyl-tRNA + L-Glutamate + Orthophosphate + ADP <=> L-Glutamyl-tRNA(Gln) + L-Glutamine + ATP + H2O (R03905, EC 6.3.5.7). Catalysed by aspartyl-tRNA(Asn)/glutamyl-tRNA(Gln) amidotransferase subunit A: gatA (FE840_011695), FE840_017520; aspartyl-tRNA(Asn)/glutamyl-tRNA(Gln) amidotransferase subunit B: gatB (FE840_011715); aspartyl-tRNA(Asn)/glutamyl-tRNA(Gln) amidotransferase subunit C: gatC (FE840_011690).
- 2',3'-Cyclic CMP <=> 3'-CMP. 2',3'-Cyclic CMP + H2O <=> 3'-CMP (R03929, EC 3.1.4.16). Catalysed by 2',3'-cyclic-nucleotide 2'-phosphodiesterase / 3'-nucleotidase: FE840_012340; 2',3'-cyclic-nucleotide 2'-phosphodiesterase: FE840_017385.
- 3'-CMP <=> Cytidine. 3'-CMP + H2O <=> Cytidine + Orthophosphate (R02370, EC 3.1.3.6). Catalysed by 2',3'-cyclic-nucleotide 2'-phosphodiesterase / 3'-nucleotidase: FE840_012340; 5'/3'-nucleotidase: surE.
- 3-Hydroxyisovaleryl-CoA <=> 3-Methylcrotonyl-CoA. 3-Hydroxyisovaleryl-CoA <=> 3-Methylcrotonyl-CoA + H2O (R04137, EC 4.2.1.17). Catalysed by enoyl-CoA hydratase: FE840_006275; 3-hydroxyacyl-CoA dehydrogenase / enoyl-CoA hydratase / 3-hydroxybutyryl-CoA epimerase: FE840_006985.
- Globoside <=> alpha-D-Galactosyl-(1->4)-beta-D-galactosyl-(1->4)-beta-D-glucosyl-(1<->1)-ceramide. alpha-D-Galactosyl-(1->4)-beta-D-galactosyl-(1->4)-beta-D-glucosyl-(1<->1)-ceramide + N-Acetyl-D-galactosamine <=> Globoside + H2O (R04184, EC 3.2.1.52). Catalysed by hexosaminidase: FE840_020575.
- alpha-D-Galactosyl-(1->4)-beta-D-galactosyl-(1->4)-beta-D-glucosyl-(1<->1)-ceramide <=> Lactosylceramide. alpha-D-Galactosyl-(1->4)-beta-D-galactosyl-(1->4)-beta-D-glucosyl-(1<->1)-ceramide + H2O <=> D-Galactose + Lactosylceramide (R03618, EC 3.2.1.22). Catalysed by alpha-galactosidase: FE840_003705.
- (2S,3S)-3-Hydroxy-2-methylbutanoyl-CoA <=> 2-Methylacetoacetyl-CoA. (2S,3S)-3-Hydroxy-2-methylbutanoyl-CoA + NAD+ <=> 2-Methylacetoacetyl-CoA + NADH + H+ (R04203, EC 1.1.1.35). Catalysed by 3-hydroxyacyl-CoA dehydrogenase / enoyl-CoA hydratase / 3-hydroxybutyryl-CoA epimerase: FE840_006985.
- (2S,3S)-3-Hydroxy-2-methylbutanoyl-CoA <=> 2-Methylbut-2-enoyl-CoA. (2S,3S)-3-Hydroxy-2-methylbutanoyl-CoA <=> 2-Methylbut-2-enoyl-CoA + H2O (R04204, EC 4.2.1.17). Catalysed by enoyl-CoA hydratase: FE840_006275; 3-hydroxyacyl-CoA dehydrogenase / enoyl-CoA hydratase / 3-hydroxybutyryl-CoA epimerase: FE840_006985.
- 2-Methylbut-2-enoyl-CoA <=> (S)-2-Methylbutanoyl-CoA. (S)-2-Methylbutanoyl-CoA + Acceptor <=> 2-Methylbut-2-enoyl-CoA + Reduced acceptor (R03172, EC 1.3.8.1, 1.3.8.7). Catalysed by butyryl-CoA dehydrogenase: FE840_020310; acyl-CoA dehydrogenase: FE840_000785.
- trans-3-Hydroxy-L-proline <=> 1-Pyrroline-2-carboxylate. trans-3-Hydroxy-L-proline <=> 1-Pyrroline-2-carboxylate + H2O (R04374, EC 4.2.1.77). Catalysed by trans-L-3-hydroxyproline dehydratase: FE840_019540.
- N-Acetyl-D-galactosaminyl-(N-acetylneuraminyl)-D-galactosyl-D-glucosylceramide <=> GM3. N-Acetyl-D-galactosaminyl-(N-acetylneuraminyl)-D-galactosyl-D-glucosylceramide + H2O <=> GM3 + N-Acetyl-D-galactosamine (R04586, EC 3.2.1.52). Catalysed by hexosaminidase: FE840_020575.
- Phenylpropanoate <=> cis-3-(Carboxy-ethyl)-3,5-cyclo-hexadiene-1,2-diol. Phenylpropanoate + Oxygen + NADH + H+ <=> cis-3-(Carboxy-ethyl)-3,5-cyclo-hexadiene-1,2-diol + NAD+ (R06782, EC 1.14.12.19). Catalysed by 3-phenylpropionate/trans-cinnamate dioxygenase ferredoxin reductase component: FE840_010460, FE840_019565.
- 5-Hydroxyindoleacetaldehyde <=> 5-Hydroxyindoleacetate. 5-Hydroxyindoleacetaldehyde + NAD+ + H2O <=> 5-Hydroxyindoleacetate + H+ + NADH (R04903, EC 1.2.1.3). Catalysed by aldehyde dehydrogenase (NAD+): FE840_017115.
- L-Selenocystathionine <=> Selenohomocysteine. L-Selenocystathionine + H2O <=> Selenohomocysteine + Ammonia + Pyruvate (R04941, EC 4.4.1.13). Catalysed by cysteine-S-conjugate beta-lyase: FE840_012735.
- Selenohomocysteine <=> L-Selenomethionine. Selenohomocysteine + 5-Methyltetrahydropteroyltri-L-glutamate <=> L-Selenomethionine + Tetrahydropteroyltri-L-glutamate (R09365, EC 2.1.1.13). Catalysed by 5-methyltetrahydrofolate--homocysteine methyltransferase: bmt, FE840_013735, metH.
- L-Selenomethionine <=> Selenomethionyl-tRNA(Met). ATP + L-Selenomethionine + tRNA(Met) <=> AMP + Diphosphate + Selenomethionyl-tRNA(Met) (R04773, EC 6.1.1.10). Catalysed by methionyl-tRNA synthetase: FE840_013535.
- GA2 <=> Lactosylceramide. GA2 + H2O <=> Lactosylceramide + N-Acetyl-D-galactosamine (R03492, EC 3.2.1.52). Catalysed by hexosaminidase: FE840_020575.
- 2',3'-Cyclic GMP <=> Guanosine 3'-phosphate. 2',3'-Cyclic GMP + H2O <=> Guanosine 3'-phosphate (R05135, EC 3.1.4.16). Catalysed by 2',3'-cyclic-nucleotide 2'-phosphodiesterase / 3'-nucleotidase: FE840_012340; 2',3'-cyclic-nucleotide 2'-phosphodiesterase: FE840_017385.
- Guanosine 3'-phosphate <=> Guanosine. Guanosine 3'-phosphate + H2O <=> Guanosine + Orthophosphate (R02148, EC 3.1.3.6). Catalysed by 2',3'-cyclic-nucleotide 2'-phosphodiesterase / 3'-nucleotidase: FE840_012340; 5'/3'-nucleotidase: surE.
- trans-3-Chloroacrylic acid <=> trans-3-Chloroallyl aldehyde. trans-3-Chloroallyl aldehyde + H2O <=> trans-3-Chloroacrylic acid + 2 H+ (R05237, EC 1.2.1.3). Catalysed by aldehyde dehydrogenase (NAD+): FE840_017115.
- trans-3-Chloroallyl aldehyde <=> trans-3-Chloro-2-propene-1-ol. trans-3-Chloro-2-propene-1-ol + NAD+ <=> trans-3-Chloroallyl aldehyde + NADH + H+ (R05233, EC 1.1.1.1). Catalysed by alcohol dehydrogenase: FE840_014205; S-(hydroxymethyl)glutathione dehydrogenase / alcohol dehydrogenase: FE840_014045; alcohol dehydrogenase, propanol-preferring: adhP.
- cis-3-Chloroacrylic acid <=> cis-3-Chloroallyl aldehyde. cis-3-Chloroallyl aldehyde + H2O <=> cis-3-Chloroacrylic acid + 2 H+ (R05238, EC 1.2.1.3). Catalysed by aldehyde dehydrogenase (NAD+): FE840_017115.
- cis-3-Chloroallyl aldehyde <=> cis-3-Chloro-2-propene-1-ol. cis-3-Chloro-2-propene-1-ol + NAD+ <=> cis-3-Chloroallyl aldehyde + NADH + H+ (R05234, EC 1.1.1.1). Catalysed by alcohol dehydrogenase: FE840_014205; S-(hydroxymethyl)glutathione dehydrogenase / alcohol dehydrogenase: FE840_014045; alcohol dehydrogenase, propanol-preferring: adhP.
- Chloroacetic acid <=> Chloroacetaldehyde. Chloroacetaldehyde + NAD+ + H2O <=> Chloroacetic acid + NADH + H+ (R05286, EC 1.2.1.3). Catalysed by aldehyde dehydrogenase (NAD+): FE840_017115.
- Chloroacetic acid <=> Glycolate. Chloroacetic acid + H2O <=> Glycolate + Hydrochloric acid (R05287, EC 3.8.1.2). Catalysed by 2-haloacid dehalogenase: FE840_009180, FE840_009685.
- 4-Chlorocatechol <=> 5-Chloro-2-hydroxymuconic semialdehyde. 4-Chlorocatechol + Oxygen <=> 5-Chloro-2-hydroxymuconic semialdehyde (R05406, EC 1.13.11.2). Catalysed by catechol 2,3-dioxygenase: FE840_008475.
- Hydroxyatrazine <=> N-Isopropylammelide. Hydroxyatrazine + H2O <=> N-Isopropylammelide + Ethylamine (R05559, EC 3.5.4.43). Catalysed by hydroxydechloroatrazine ethylaminohydrolase: FE840_020510.
- Biuret <=> Urea-1-carboxylate. Biuret + H2O <=> Urea-1-carboxylate + Ammonia (R05563, EC 3.5.1.84). Catalysed by biuret amidohydrolase: FE840_020425, FE840_020435.
- Cobalt-precorrin 3 <=> Cobalt-precorrin 4. Cobalt-precorrin 3 + S-Adenosyl-L-methionine <=> Cobalt-precorrin 4 + S-Adenosyl-L-homocysteine (R05809, EC 2.1.1.131). Catalysed by cobalt-precorrin 5A hydrolase / cobalt-factor III methyltransferase / precorrin-3B C17-methyltransferase: cobJ.
- L-Allothreonine <=> Glycine. L-Allothreonine <=> Glycine + Acetaldehyde (R06171, EC 4.1.2.48). Catalysed by threonine aldolase: FE840_000295.
- (R,R)-Tartaric acid <=> 2-Hydroxy-3-oxosuccinate. (R,R)-Tartaric acid + NAD+ <=> 2-Hydroxy-3-oxosuccinate + NADH + H+ (R06180, EC 1.1.1.93). Catalysed by tartrate dehydrogenase/decarboxylase / D-malate dehydrogenase: FE840_020170.
- Chlorophyll b <=> Chlorophyllide b. Chlorophyllide b + Phytyl diphosphate <=> Chlorophyll b + Diphosphate (R09067, EC 2.5.1.62). Catalysed by chlorophyll/bacteriochlorophyll a synthase: chlG.
- 1D-chiro-Inositol <=> 1-Keto-D-chiro-inositol. 1D-chiro-Inositol + NAD+ <=> 1-Keto-D-chiro-inositol + NADH + H+ (R09951, EC 1.1.1.369). Catalysed by myo-inositol 2-dehydrogenase / D-chiro-inositol 1-dehydrogenase: iolG.
- 1-Keto-D-chiro-inositol <=> 2,4,6/3,5-Pentahydroxycyclohexanone (R09952, EC 5.3.99.11). Catalysed by 2-keto-myo-inositol isomerase: FE840_019585.
- Linamarin <=> Acetone cyanohydrin. Linamarin + H2O <=> Acetone cyanohydrin + beta-D-Glucose (R10040, EC 3.2.1.21). Catalysed by beta-glucosidase: FE840_001510.
- 2-Dehydro-3-deoxy-L-fuconate <=> 2,4-Diketo-3-deoxy-L-fuconate. 2-Dehydro-3-deoxy-L-fuconate + NAD+ <=> 2,4-Diketo-3-deoxy-L-fuconate + NADH + H+ (R10690, EC 1.1.1.434). Catalysed by 2-dehydro-3-deoxy-L-fuconate 4-dehydrogenase: FE840_001705, FE840_013925.
- (S)-2-Aminobutanoate <=> 2-Oxobutanoate. (S)-2-Aminobutanoate + 2-Oxoglutarate <=> 2-Oxobutanoate + L-Glutamate (R10991, EC 2.6.1.42). Catalysed by branched-chain amino acid aminotransferase: FE840_007640, FE840_008545.
- (S)-2-Aminobutanoate <=> gamma-L-Glutamyl-L-2-aminobutyrate. ATP + L-Glutamate + (S)-2-Aminobutanoate <=> ADP + Orthophosphate + gamma-L-Glutamyl-L-2-aminobutyrate (R10993, EC 6.3.2.2). Catalysed by glutamate---cysteine ligase: FE840_007960.
- gamma-L-Glutamyl-L-2-aminobutyrate <=> Ophthalmate. ATP + gamma-L-Glutamyl-L-2-aminobutyrate + Glycine <=> ADP + Orthophosphate + Ophthalmate (R10994, EC 6.3.2.3). Catalysed by glutathione synthase: gshB.
- H. pylori KDO2-lipid IVA <=> Stearoyl-KDO2-lipid IVA. Octadecanoyl-[acyl-carrier protein] + H. pylori KDO2-lipid IVA <=> Stearoyl-KDO2-lipid IVA + Acyl-carrier protein (R12193, EC 2.3.1.-). Catalysed by Kdo2-lipid IVA lauroyltransferase/acyltransferase: FE840_014200.
- Acyl-[acyl-carrier protein] <=> Acyl phosphate. Acyl-[acyl-carrier protein] + Orthophosphate <=> Acyl phosphate + Acyl-carrier protein (R12240, EC 2.3.1.274). Catalysed by phosphate acyltransferase: plsX (FE840_011210).
- Daidzin <=> Daidzein. Daidzin + H2O <=> Daidzein + beta-D-Glucose (R13051, EC 3.2.1.21). Catalysed by beta-glucosidase: FE840_001510.
- Acyl-[acyl-carrier protein] + Malonyl-[acyl-carrier protein] <=> 3-Oxoacyl-[acyl-carrier protein] + CO2 + Acyl-carrier protein (R02768, EC 2.3.1.179, 2.3.1.41). Catalysed by 3-oxoacyl-[acyl-carrier-protein] synthase I: fabB; 3-oxoacyl-[acyl-carrier-protein] synthase II: fabF, FE840_014210, FE840_014215.
- Magnesium protoporphyrin monomethyl ester + S-Adenosyl-L-methionine + H2O <=> 13(1)-Hydroxy-magnesium-protoporphyrin IX 13-monomethyl ester + 5'-Deoxyadenosine + L-Methionine (R06268, EC 1.21.98.3). Catalysed by anaerobic magnesium-protoporphyrin IX monomethyl ester cyclase: bchE (FE840_013205).
- 13(1)-Hydroxy-magnesium-protoporphyrin IX 13-monomethyl ester + S-Adenosyl-L-methionine <=> 13(1)-Oxo-magnesium-protoporphyrin IX 13-monomethyl ester + 5'-Deoxyadenosine + L-Methionine (R06269, EC 1.21.98.3). Catalysed by anaerobic magnesium-protoporphyrin IX monomethyl ester cyclase: bchE.
- 13(1)-Oxo-magnesium-protoporphyrin IX 13-monomethyl ester + S-Adenosyl-L-methionine <=> Divinylprotochlorophyllide + 5'-Deoxyadenosine + L-Methionine (R06270, EC 1.21.98.3). Catalysed by anaerobic magnesium-protoporphyrin IX monomethyl ester cyclase: bchE.

## Other genes on the map
- ccoN (FE840_014180): cytochrome-c oxidase, cbb3-type subunit I [K00404; EC 7.1.1.9]
- ccoO (FE840_014175): cytochrome c oxidase cbb3-type subunit II [K00405]
- ccoP (FE840_014165): cytochrome c oxidase cbb3-type subunit III [K00406]
- petA (FE840_016285): ubiquinol-cytochrome c reductase iron-sulfur subunit [K00411; EC 7.1.1.8]
- FE840_016280: cytochrome b N-terminal domain-containing protein [K00412]
- FE840_008310: F0F1 ATP synthase subunit A [K02108]
- FE840_008315: F0F1 ATP synthase subunit C [K02110]
- FE840_003255: F0F1 ATP synthase subunit alpha [K02111; EC 7.1.2.2, 7.2.2.1]
- atpD (FE840_003245): F0F1 ATP synthase subunit beta [K02112; EC 7.1.2.2, 7.2.2.1]
- FE840_003240: F0F1 ATP synthase subunit epsilon [K02114]
- FE840_003250: F0F1 ATP synthase subunit gamma [K02115]
- FE840_008940: cytochrome c oxidase assembly protein [K02258]
- ctaD (FE840_008930): cytochrome c oxidase subunit I [K02274; EC 7.1.1.9]
- ctaD (FE840_018375): cytochrome c oxidase subunit I [K02274, K15408; EC 7.1.1.9, 7.1.1.9]
- coxB (FE840_004880): cytochrome c oxidase subunit II [K02275; EC 7.1.1.9]
- coxB (FE840_008925): cytochrome c oxidase subunit II [K02275; EC 7.1.1.9]
- FE840_018370: c-type cytochrome [K02275; EC 7.1.1.9]
- FE840_019710: c-type cytochrome [K02275; EC 7.1.1.9]
- FE840_008945: cytochrome c oxidase subunit 3 [K02276; EC 7.1.1.9]
- FE840_018380: cytochrome c oxidase subunit 3 [K02276; EC 7.1.1.9]
- cyoC (FE840_004825): cytochrome o ubiquinol oxidase subunit III [K02299]
- cyoD (FE840_004830): cytochrome o ubiquinol oxidase subunit IV [K02300]
- FE840_003795: ribose ABC transporter [K02431; EC 5.1.3.29]
- FE840_006670: transporter [K02431; EC 5.1.3.29]
- FE840_018990: O-antigen ligase family protein [K02847; EC 2.4.99.26]
- FE840_015590: penicillin-binding protein 2 [K03587; EC 3.4.16.4]
- mtgA (FE840_003595): monofunctional biosynthetic peptidoglycan transglycosylase [K03814; EC 2.4.99.28]
- FE840_020065: aromatic ring-hydroxylating dioxygenase subunit alpha [K03862; EC 1.14.13.82]
- FE840_020055: oxidoreductase [K03863]
- FE840_005005: NAD(P)/FAD-dependent oxidoreductase [K03885; EC 1.6.5.9]
- FE840_019395: NAD(P)/FAD-dependent oxidoreductase [K03885; EC 1.6.5.9]
- FE840_005425: penicillin-binding protein [K05366; EC 2.4.99.28, 3.4.16.4]
- FE840_010005: PBP1A family penicillin-binding protein [K05366; EC 2.4.99.28, 3.4.16.4]
- FE840_011820: penicillin-binding protein 1A [K05366; EC 2.4.99.28, 3.4.16.4]
- FE840_008885: D-alanyl-D-alanine carboxypeptidase [K07258; EC 3.4.16.4]
- FE840_013550: D-alanyl-D-alanine carboxypeptidase [K07258; EC 3.4.16.4]
